Organism: Saccharomyces cerevisiae
Category: Metabolite Pathway / Metabolic

Description:
The biosynthesis of cardiolipin (CL) begins in the endoplasmic reticulum. Glycerone phosphate interacts with an NADPH resulting in the release of NADP and glycerol 3-phosphate. Glycerol 3-phosphate reacts with glycerol-3-phosphate O-acyltransferase resulting in the release of 1-acyl-sn-glycerol 3-phosphate (lysophosphatidic acid or LysoPA). The resulting compound reacts with an acyl-CoA via lysophosphatidate acyltransferase, resulting in the release of a phosphatidic acid (PA or 1,2-diacyl-sn-glycerol 3-phosphate). Phosphatidic acid is transported to the mitochondrial outer membrane. Once in, it gets transported into the mitochondrial inner membrane. The phosphatidic acid reacts with cytidine triphosphate through a phosphatidate cytidyltransferase resulting in the release of a CDP-diacylglycerol (CDP-DG). The resulting compound reacts with a glycerol 3-phosphate through a CDP-diacylglycerol-glycerol-3-phosphate 3-phosphatidyltransferase resulting in the release of cytidine monophosphate and phosphatidylglycerophosphate (PGP). PGP reacts with phosphatidylglycerophosphatase GEP4 resulting in the release of phosphatidylglycerol (PG). PG reacts with a CDP-DG through a cardiolipin synthase resulting in the release of CL and cytidine monophosphate. Cardiolipin remodelling begins with the removal of an acyl chain to form 1-monolysocardiolipin (1-MLCL) via the lipase Cld1p. This is followed by the enzyme Taz1p transferring an acyl chain from a phospholipid (e.g. phosphatidylcholine) to reform cardiolipin.

Reactions:
1. Hydrogen Ion + Glycerone phosphate + NADPH => NADP + Glycerol 3-phosphate
2. (2E)-Hexadecenoyl-CoA + Glycerol 3-phosphate => Coenzyme A + 1-palmitoylglycerol 3-phosphate; catalyst: Glycerol-3-phosphate O-acyltransferase (GPT2, SCT1)
3. Palmityl-CoA + 1-palmitoylglycerol 3-phosphate => Coenzyme A + PA(14:0/14:1(11Z)); catalyst: oleoyl-CoA: lysophosphatidate acyltransferase (LOA1, ALE1, TGL4, SLC1, TGL5)
4. Transport: PA(14:0/14:1(11Z)) [Mitochondrial Outer Membrane] => PA(14:0/14:1(11Z)) [Inner Membrane]; transporter: Ups1/Mdm35p heterodimer (UPS1, MDM35)
5. Transport: PA(14:0/14:1(11Z)) [Endoplasmic Reticulum] => PA(14:0/14:1(11Z)) [Mitochondrial Outer Membrane]; transporter: ERMES COMPLEX (MMM1, MDM12, MDM10, MDM34)
6. PA(14:0/14:1(11Z)) + Cytidine triphosphate + Hydrogen Ion => CDP-DG(14:0/14:1(11Z)) + Pyrophosphate; catalyst: Phosphatidate cytidylyltransferase (CDS1, TAM41); EC 2.7.7.41
7. CDP-DG(14:0/14:1(11Z)) + Glycerol 3-phosphate => Cytidine monophosphate + PGP(16:0/16:0) + Hydrogen Ion; catalyst: CDP-diacylglycerol--glycerol-3-phosphate 3-phosphatidyltransferase (PGS1); EC 2.7.8.5
8. Water + PGP(16:0/16:0) => PG(16:0/16:0) + Phosphate; catalyst: Phosphatidylglycerophosphatase GEP4, mitochondrial (GEP4); EC 3.1.3.27
9. PG(16:0/16:0) + CDP-DG(16:0/20:1(11Z)) => Cytidine monophosphate + CL(14:0/14:1(11Z)/16:0/20:1(11Z)) + Hydrogen Ion; catalyst: Cardiolipin synthase (CMP-forming) (CRD1); EC 2.7.8.41
10. CL(14:0/14:1(11Z)/16:0/20:1(11Z)) => CL(14:0/14:1(11Z)/16:0/20:1(11Z)) (the change is not specified)
11. CL(14:0/14:1(11Z)/16:0/20:1(11Z)) => 1-MLCL(0:0/16:0/16:0/16:0); catalyst: lipase Cldp1 (CENPK1137D_3078)
12. 1-MLCL(0:0/16:0/16:0/16:0) => 2-MLCL(16:0/16:0/16:0/0:0)
13. 2-MLCL(16:0/16:0/16:0/0:0) => 2-MLCL(16:0/16:0/16:0/0:0) (the change is not specified)
14. 2-MLCL(16:0/16:0/16:0/0:0) => CL(14:0/14:1(11Z)/16:0/20:1(11Z)); catalyst: transacylase Taz1p (CENPK1137D_1833)

Proteins:
Glycerol-3-phosphate O-acyltransferase 2 (GPT2, P36148); Glycerol-3-phosphate O-acyltransferase 1 (SCT1, P32784); acyl-CoA:lyso-phospholipid acyltransferase (ALE1, Q08548); Probable 1-acyl-sn-glycerol-3-phosphate acyltransferase (SLC1, P33333); Lipase 4 (TGL4, P36165); Lysophosphatidic acid:oleoyl-CoA acyltransferase 1 (LOA1, Q06508); Lipase 5 (TGL5, Q12043); CDP-diacylglycerol--glycerol-3-phosphate 3-phosphatidyltransferase (PGS1, P25578); Phosphatidate cytidylyltransferase, mitochondrial (TAM41, P53230); Phosphatidylglycerophosphatase GEP4, mitochondrial (GEP4, P38812); Protein UPS1, mitochondrial (UPS1, Q05776); Mitochondrial distribution and morphology protein 34 (MDM34, P53083); Phosphatidate cytidylyltransferase (CDS1, P38221); Mitochondrial distribution and morphology protein 35 (MDM35, O60200); Maintenance of mitochondrial morphology protein 1 (MMM1, P41800); Mitochondrial distribution and morphology protein 10 (MDM10, P18409); Mitochondrial distribution and morphology protein 12 (MDM12, Q92328); Cardiolipin synthase (CMP-forming) (CRD1, Q07560); lipase Cldp1 (CENPK1137D_3078, N1P9W4); transacylase Taz1p (CENPK1137D_1833, N1NWI7)

Metabolites:
(2E)-Hexadecenoyl-CoA; 1-MLCL(0:0/16:0/16:0/16:0); 1-palmitoylglycerol 3-phosphate; 2-MLCL(16:0/16:0/16:0/0:0); CDP-DG(14:0/14:1(11Z)); CDP-DG(16:0/20:1(11Z)); CL(14:0/14:1(11Z)/16:0/20:1(11Z)); Coenzyme A; Cytidine monophosphate; Cytidine triphosphate; Glycerol 3-phosphate; Glycerone phosphate; Hydrogen Ion; NADP; NADPH; PA(14:0/14:1(11Z)); PG(16:0/16:0); PGP(16:0/16:0); Palmityl-CoA; Phosphate; Pyrophosphate; Water

References:
PMID 8196651, PMID 7961476, PMID 15210723, PMID 7476212, PMID 8789261, PMID 9169874, PMID 11544256, PMID 8196765, PMID 24374639, PMID 7608137, PMID 1332308, PMID 8972579, PMID 8203164

Pathway: Cardiolipin Biosynthesis CL(14:0/14:1(11Z)/16:0/20:1(11Z)) (SMP0007484, PW008342)